bin_16_metaspades (gzampieri/coco_paper): Cysteine Metabolism
Organism: an organism or community that the file does not name
8 reactions and 9 genes.
The model file names no subsystems; reactions are grouped by the subsystem or pathway that their identifiers have in BiGG, VMH, KEGG or MetaCyc, so a group may be only a fragment of its pathway.

reaction | equation | compartment | EC | gene rule | PMID
Alanyl aminopeptidase (cys-gly) | Cys-Gly + H2O => L-Cysteine + Glycine | cytosol | 3.4.13.18 | - | -
Cysteine Desulfhydrase | L-Cysteine + H2O => Hydrogen sulfide + Ammonium + Pyruvate | cytosol | 4.4.1.8 | bin_16_metaspades__61_3 or bin_16_metaspades__8_37 | -
Cysteine synthase | O-Acetyl-L-serine + Hydrogen sulfide => Acetate + L-Cysteine + H+ | cytosol | 2.5.1.65 | bin_16_metaspades__7_30 | -
Sulfate adenyltransferase | ATP + GTP + H2O + Sulfate => Adenosine 5'-phosphosulfate + GDP + Phosphate + Diphosphate | cytosol | 2.7.7.4 | bin_16_metaspades__2_43 or bin_16_metaspades__2_93 | -
Adenylyl-sulfate kinase | Adenosine 5'-phosphosulfate + ATP => ADP + H+ + 3'-Phosphoadenylyl sulfate | cytosol | 2.7.1.25 | bin_16_metaspades__3_68 | -
Phosphoadenylyl-sulfate reductase (thioredoxin) | 3'-Phosphoadenylyl sulfate + Reduced thioredoxin => 2 H+ + Adenosine 3',5'-bisphosphate + Sulfite + Oxidized thioredoxin | cytosol | 1.8.4.8 | bin_16_metaspades__9_5 | -
3',5'-bisphosphate nucleotidase | H2O + Adenosine 3',5'-bisphosphate => AMP + Phosphate | cytosol | 3.1.3.7 | - | -
Serine O-acetyltransferase | Acetyl-CoA + L-Serine <=> O-Acetyl-L-serine + CoA | cytosol | 2.3.1.30 | bin_16_metaspades__5_40 or bin_16_metaspades__7_29 | -

Genes: bin_16_metaspades__3_68, bin_16_metaspades__61_3, bin_16_metaspades__8_37, bin_16_metaspades__7_30, bin_16_metaspades__9_5, bin_16_metaspades__2_43, bin_16_metaspades__2_93, bin_16_metaspades__5_40, bin_16_metaspades__7_29